BiGGr 562_61462: Folate Metabolism
Organism: Escherichia coli (genome 562.61462)
7 reactions and 8 genes.
The model file names no subsystems; reactions are grouped by the subsystem or pathway that their identifiers have in BiGG, VMH, KEGG or MetaCyc, so a group may be only a fragment of its pathway.

- (Z)-1,2-ethenediol + H2O + NAD(1-) -> glycolate + 2 hydron + NADH(2-) in the cytosol. Glycolaldehyde dehydrogenase (EC 1.2.1.21), encoded by NKLFFJBJ_01750.
- H2O + (6R)-5,10-methenyltetrahydrofolate <-> (6R)-10-formyltetrahydrofolate(2-) + hydron in the cytosol. methenyltetrahydrofolate cyclohydrolase (EC 1.5.1.15, 3.5.4.9), encoded by NKLFFJBJ_00709.
- (6R)-10-formyltetrahydrofolate(2-) + H2O -> formate + hydron + (6S)-5,6,7,8-tetrahydrofolate(2-) in the cytosol. formyltetrahydrofolate deformylase (EC 3.5.1.10), encoded by NKLFFJBJ_01512.
- ATP(4-) + formate + (6S)-5,6,7,8-tetrahydrofolate(2-) -> (6R)-10-formyltetrahydrofolate(2-) + ADP(3-) + phosphate in the cytosol. formate-tetrahydrofolate ligase (EC 6.3.4.3), no gene assigned.
- glycine + NAD(1-) + (6S)-5,6,7,8-tetrahydrofolate(2-) -> CO2 + (6R)-5,10-methylenetetrahydrofolate(2-) + NADH(2-) + ammonium in the cytosol. Glycine Cleavage System (EC 1.4.4.2, 1.8.1.4, 2.1.2.10), encoded by NKLFFJBJ_03325 and NKLFFJBJ_03324 and NKLFFJBJ_00279 and NKLFFJBJ_03326.
- (6R)-5,10-methylenetetrahydrofolate(2-) + NADP(3-) <-> (6R)-5,10-methenyltetrahydrofolate + NADPH(4-) in the cytosol. methylenetetrahydrofolate dehydrogenase (NADP) (EC 1.5.1.5), encoded by NKLFFJBJ_00709.
- H2O + (6R)-5,10-methenyltetrahydrofolate -> (6S)-5-formyltetrahydrofolate(2-) + hydron in the cytosol. Aminomethyltransferase (EC 2.1.2.10), encoded by NKLFFJBJ_02964.